Path2Models BMID000000141125: Indole alkaloid biosynthesis
Organism: Haliscomenobacter hydrossis (strain ATCC 27775 / DSM 1100 / LMG 10767 / O)
1 reaction and 1 gene.
The model assigns no subsystems; reactions are grouped by the KEGG pathway of their KEGG reaction, so a group may be only a fragment of its pathway. Arrows are two-way because the pipeline did not curate directions.

1. L-Tryptophan decarboxy-lyase, EC 4.1.1.28
   H(+) + L-tryptophan zwitterion ⇌ CO(2) + tryptaminium  (intracellular)
   Genes: MetaCyc_GI21_4306_MONOMER
   KEGG R00685